modelPP_Inulinase (edkerk/pcSecYeastSpecies): Reactions with no subsystem (part 119 of 128)
Organism: Komagataella phaffii GS115
18092 reactions and 849 genes.

17306. r_PAS_chr1-1_0382_subunit_degradation
   248 H2O + 248 ATP + PAS_chr1-1_0382_subunit → 248 H+ + 248 Phosphate + 6 L-Glutamine + 15 L-Glutamate + 248 ADP + 4 L-Methionine + 12 L-Serine + 8 L-Alanine + 9 L-Aspartate + 12 Glycine + 12 L-Asparagine + 12 L-Arginine + 6 L-Phenylalanine + 18 L-Lysine + 7 L-Tyrosine + 9 L-Threonine + 2 L-Cysteine + 12 L-Leucine + 5 L-Histidine + 23 L-Valine + 3 L-Proline + 17 L-Isoleucine  (cytoplasm)

17307. PAS_chr1-1_0439 folding into c (PAS_chr1-1_0439_folding_c)
   PAS_chr1-1_0439_peptide → PAS_chr1-1_0439_folding  (cytoplasm)

17308. PAS_chr1-1_0439 Misfolding (PAS_chr1-1_0439_misfold_c)
   PAS_chr1-1_0439_folding → PAS_chr1-1_0439_misfolding  (cytoplasm)

17309. PAS_chr1-1_0439 Misfolding (PAS_chr1-1_0439_degradation_misfolding_c)
   PAS_chr1-1_0439_misfolding → PAS_chr1-1_0439_subunit  (cytoplasm)

17310. r_PAS_chr1-1_0439_subunit_degradation
   260 H2O + 260 ATP + PAS_chr1-1_0439_subunit → 260 H+ + 260 Phosphate + 8 L-Glutamine + 16 L-Glutamate + 260 ADP + 2 L-Methionine + 20 L-Serine + 17 L-Alanine + 5 L-Aspartate + 18 Glycine + 5 L-Asparagine + 22 L-Arginine + 2 L-Tryptophan + 7 L-Phenylalanine + 18 L-Lysine + 6 L-Tyrosine + 12 L-Threonine + 2 L-Cysteine + 15 L-Leucine + 5 L-Histidine + 8 L-Valine + 5 L-Proline + 8 L-Isoleucine  (cytoplasm)

17311. PAS_chr1-1_0446 folding into c (PAS_chr1-1_0446_folding_c)
   PAS_chr1-1_0446_peptide → PAS_chr1-1_0446_folding  (cytoplasm)

17312. PAS_chr1-1_0446 Misfolding (PAS_chr1-1_0446_misfold_c)
   PAS_chr1-1_0446_folding → PAS_chr1-1_0446_misfolding  (cytoplasm)

17313. PAS_chr1-1_0446 Misfolding (PAS_chr1-1_0446_degradation_misfolding_c)
   PAS_chr1-1_0446_misfolding → PAS_chr1-1_0446_subunit  (cytoplasm)

17314. r_PAS_chr1-1_0446_subunit_degradation
   510 H2O + 510 ATP + PAS_chr1-1_0446_subunit → 510 H+ + 510 Phosphate + 10 L-Glutamine + 26 L-Glutamate + 510 ADP + 6 L-Methionine + 45 L-Serine + 19 L-Alanine + 26 L-Aspartate + 19 Glycine + 15 L-Asparagine + 13 L-Arginine + 6 L-Tryptophan + 16 L-Phenylalanine + 34 L-Lysine + 11 L-Tyrosine + 27 L-Threonine + 6 L-Cysteine + 36 L-Leucine + 12 L-Histidine + 33 L-Valine + 8 L-Proline + 26 L-Isoleucine  (cytoplasm)

17315. PAS_chr1-3_0034 folding into c (PAS_chr1-3_0034_folding_c)
   PAS_chr1-3_0034_peptide → PAS_chr1-3_0034_folding  (cytoplasm)

17316. PAS_chr1-3_0034 Misfolding (PAS_chr1-3_0034_misfold_c)
   PAS_chr1-3_0034_folding → PAS_chr1-3_0034_misfolding  (cytoplasm)

17317. PAS_chr1-3_0034 Misfolding (PAS_chr1-3_0034_degradation_misfolding_c)
   PAS_chr1-3_0034_misfolding → PAS_chr1-3_0034_subunit  (cytoplasm)

17318. r_PAS_chr1-3_0034_subunit_degradation
   440 H2O + 440 ATP + PAS_chr1-3_0034_subunit → 440 H+ + 440 Phosphate + 11 L-Glutamine + 15 L-Glutamate + 440 ADP + 5 L-Methionine + 26 L-Serine + 36 L-Alanine + 8 L-Aspartate + 26 Glycine + 17 L-Asparagine + 26 L-Arginine + 4 L-Tryptophan + 8 L-Phenylalanine + 28 L-Lysine + 6 L-Tyrosine + 20 L-Threonine + 2 L-Cysteine + 27 L-Leucine + 8 L-Histidine + 29 L-Valine + 16 L-Proline + 22 L-Isoleucine  (cytoplasm)

17319. PAS_chr1-3_0068 folding into c (PAS_chr1-3_0068_folding_c)
   PAS_chr1-3_0068_peptide → PAS_chr1-3_0068_folding  (cytoplasm)

17320. PAS_chr1-3_0068 Misfolding (PAS_chr1-3_0068_misfold_c)
   PAS_chr1-3_0068_folding → PAS_chr1-3_0068_misfolding  (cytoplasm)

17321. PAS_chr1-3_0068 Misfolding (PAS_chr1-3_0068_degradation_misfolding_c)
   PAS_chr1-3_0068_misfolding → PAS_chr1-3_0068_subunit  (cytoplasm)

17322. r_PAS_chr1-3_0068_subunit_degradation
   405 H2O + 405 ATP + PAS_chr1-3_0068_subunit → 405 H+ + 405 Phosphate + 8 L-Glutamine + 27 L-Glutamate + 405 ADP + 8 L-Methionine + 21 L-Serine + 34 L-Alanine + 19 L-Aspartate + 23 Glycine + 14 L-Asparagine + 12 L-Arginine + 17 L-Phenylalanine + 15 L-Lysine + 7 L-Tyrosine + 17 L-Threonine + 24 L-Leucine + 4 L-Histidine + 27 L-Valine + 15 L-Proline + 21 L-Isoleucine  (cytoplasm)

17323. PAS_chr1-3_0101 folding into c (PAS_chr1-3_0101_folding_c)
   PAS_chr1-3_0101_peptide → PAS_chr1-3_0101_folding  (cytoplasm)

17324. PAS_chr1-3_0101 Misfolding (PAS_chr1-3_0101_misfold_c)
   PAS_chr1-3_0101_folding → PAS_chr1-3_0101_misfolding  (cytoplasm)

17325. PAS_chr1-3_0101 Misfolding (PAS_chr1-3_0101_degradation_misfolding_c)
   PAS_chr1-3_0101_misfolding → PAS_chr1-3_0101_subunit  (cytoplasm)

17326. r_PAS_chr1-3_0101_subunit_degradation
   318 H2O + 318 ATP + PAS_chr1-3_0101_subunit → 318 H+ + 318 Phosphate + 12 L-Glutamine + 18 L-Glutamate + 318 ADP + 4 L-Methionine + 20 L-Serine + 18 L-Alanine + 12 L-Aspartate + 20 Glycine + 13 L-Asparagine + 13 L-Arginine + L-Tryptophan + 6 L-Phenylalanine + 2 L-Lysine + 5 L-Tyrosine + 17 L-Threonine + 4 L-Cysteine + 26 L-Leucine + 4 L-Histidine + 28 L-Valine + 8 L-Proline + 15 L-Isoleucine  (cytoplasm)

17327. PAS_chr1-3_0115 folding into c (PAS_chr1-3_0115_folding_c)
   PAS_chr1-3_0115_peptide → PAS_chr1-3_0115_folding  (cytoplasm)

17328. PAS_chr1-3_0115 Misfolding (PAS_chr1-3_0115_misfold_c)
   PAS_chr1-3_0115_folding → PAS_chr1-3_0115_misfolding  (cytoplasm)

17329. PAS_chr1-3_0115 Misfolding (PAS_chr1-3_0115_degradation_misfolding_c)
   PAS_chr1-3_0115_misfolding → PAS_chr1-3_0115_subunit  (cytoplasm)

17330. r_PAS_chr1-3_0115_subunit_degradation
   315 H2O + 315 ATP + PAS_chr1-3_0115_subunit → 315 H+ + 315 Phosphate + 7 L-Glutamine + 23 L-Glutamate + 315 ADP + 6 L-Methionine + 10 L-Serine + 27 L-Alanine + 10 L-Aspartate + 17 Glycine + 4 L-Asparagine + 21 L-Arginine + 9 L-Phenylalanine + 18 L-Lysine + 7 L-Tyrosine + 13 L-Threonine + L-Cysteine + 18 L-Leucine + 3 L-Histidine + 27 L-Valine + 10 L-Proline + 13 L-Isoleucine  (cytoplasm)

17331. PAS_chr1-3_0151 folding into c (PAS_chr1-3_0151_folding_c)
   PAS_chr1-3_0151_peptide → PAS_chr1-3_0151_folding  (cytoplasm)

17332. PAS_chr1-3_0151 Misfolding (PAS_chr1-3_0151_misfold_c)
   PAS_chr1-3_0151_folding → PAS_chr1-3_0151_misfolding  (cytoplasm)

17333. PAS_chr1-3_0151 Misfolding (PAS_chr1-3_0151_degradation_misfolding_c)
   PAS_chr1-3_0151_misfolding → PAS_chr1-3_0151_subunit  (cytoplasm)

17334. r_PAS_chr1-3_0151_subunit_degradation
   1380 H2O + 1380 ATP + PAS_chr1-3_0151_subunit → 1380 H+ + 1380 Phosphate + 34 L-Glutamine + 66 L-Glutamate + 1380 ADP + 16 L-Methionine + 107 L-Serine + 43 L-Alanine + 62 L-Aspartate + 18 Glycine + 65 L-Asparagine + 43 L-Arginine + 8 L-Tryptophan + 72 L-Phenylalanine + 82 L-Lysine + 37 L-Tyrosine + 48 L-Threonine + 18 L-Cysteine + 149 L-Leucine + 15 L-Histidine + 66 L-Valine + 29 L-Proline + 85 L-Isoleucine  (cytoplasm)

17335. PAS_chr1-3_0193 folding into c (PAS_chr1-3_0193_folding_c)
   PAS_chr1-3_0193_peptide → PAS_chr1-3_0193_folding  (cytoplasm)

17336. PAS_chr1-3_0193 Misfolding (PAS_chr1-3_0193_misfold_c)
   PAS_chr1-3_0193_folding → PAS_chr1-3_0193_misfolding  (cytoplasm)

17337. PAS_chr1-3_0193 Misfolding (PAS_chr1-3_0193_degradation_misfolding_c)
   PAS_chr1-3_0193_misfolding → PAS_chr1-3_0193_subunit  (cytoplasm)

17338. r_PAS_chr1-3_0193_subunit_degradation
   425 H2O + 425 ATP + PAS_chr1-3_0193_subunit → 425 H+ + 425 Phosphate + 14 L-Glutamine + 22 L-Glutamate + 425 ADP + 7 L-Methionine + 26 L-Serine + 22 L-Alanine + 24 L-Aspartate + 15 Glycine + 16 L-Asparagine + 15 L-Arginine + 4 L-Tryptophan + 12 L-Phenylalanine + 31 L-Lysine + 12 L-Tyrosine + 11 L-Threonine + 10 L-Cysteine + 24 L-Leucine + 8 L-Histidine + 19 L-Valine + 13 L-Proline + 23 L-Isoleucine  (cytoplasm)

17339. PAS_chr1-3_0258 folding into c (PAS_chr1-3_0258_folding_c)
   PAS_chr1-3_0258_peptide → PAS_chr1-3_0258_folding  (cytoplasm)

17340. PAS_chr1-3_0258 Misfolding (PAS_chr1-3_0258_misfold_c)
   PAS_chr1-3_0258_folding → PAS_chr1-3_0258_misfolding  (cytoplasm)

17341. PAS_chr1-3_0258 Misfolding (PAS_chr1-3_0258_degradation_misfolding_c)
   PAS_chr1-3_0258_misfolding → PAS_chr1-3_0258_subunit  (cytoplasm)

17342. r_PAS_chr1-3_0258_subunit_degradation
   514 H2O + 514 ATP + PAS_chr1-3_0258_subunit → 514 H+ + 514 Phosphate + 29 L-Glutamine + 31 L-Glutamate + 514 ADP + 9 L-Methionine + 27 L-Serine + 21 L-Alanine + 26 L-Aspartate + 19 Glycine + 25 L-Asparagine + 16 L-Arginine + 14 L-Phenylalanine + 21 L-Lysine + 4 L-Tyrosine + 13 L-Threonine + 5 L-Cysteine + 47 L-Leucine + 6 L-Histidine + 25 L-Valine + 29 L-Proline + 30 L-Isoleucine  (cytoplasm)

17343. PAS_chr1-3_0300 folding into c (PAS_chr1-3_0300_folding_c)
   PAS_chr1-3_0300_peptide → PAS_chr1-3_0300_folding  (cytoplasm)

17344. PAS_chr1-3_0300 Misfolding (PAS_chr1-3_0300_misfold_c)
   PAS_chr1-3_0300_folding → PAS_chr1-3_0300_misfolding  (cytoplasm)

17345. PAS_chr1-3_0300 Misfolding (PAS_chr1-3_0300_degradation_misfolding_c)
   PAS_chr1-3_0300_misfolding → PAS_chr1-3_0300_subunit  (cytoplasm)

17346. r_PAS_chr1-3_0300_subunit_degradation
   178 H2O + 178 ATP + PAS_chr1-3_0300_subunit → 178 H+ + 178 Phosphate + L-Glutamine + 4 L-Glutamate + 178 ADP + 7 L-Methionine + 10 L-Serine + 14 L-Alanine + 5 L-Aspartate + 17 Glycine + 8 L-Asparagine + 9 L-Arginine + 2 L-Tryptophan + 3 L-Phenylalanine + 12 L-Lysine + 2 L-Tyrosine + 3 L-Threonine + 2 L-Cysteine + 9 L-Leucine + 15 L-Valine + 7 L-Proline + 8 L-Isoleucine  (cytoplasm)

17347. PAS_chr1-4_0063 folding into c (PAS_chr1-4_0063_folding_c)
   PAS_chr1-4_0063_peptide → PAS_chr1-4_0063_folding  (cytoplasm)

17348. PAS_chr1-4_0063 Misfolding (PAS_chr1-4_0063_misfold_c)
   PAS_chr1-4_0063_folding → PAS_chr1-4_0063_misfolding  (cytoplasm)

17349. PAS_chr1-4_0063 Misfolding (PAS_chr1-4_0063_degradation_misfolding_c)
   PAS_chr1-4_0063_misfolding → PAS_chr1-4_0063_subunit  (cytoplasm)

17350. r_PAS_chr1-4_0063_subunit_degradation
   410 H2O + 410 ATP + PAS_chr1-4_0063_subunit → 410 H+ + 410 Phosphate + 5 L-Glutamine + 13 L-Glutamate + 410 ADP + 5 L-Methionine + 39 L-Serine + 23 L-Alanine + 24 L-Aspartate + 19 Glycine + 10 L-Asparagine + 11 L-Arginine + 11 L-Tryptophan + 9 L-Phenylalanine + 23 L-Lysine + 5 L-Tyrosine + 22 L-Threonine + 5 L-Cysteine + 31 L-Leucine + 9 L-Histidine + 27 L-Valine + 9 L-Proline + 17 L-Isoleucine  (cytoplasm)

17351. PAS_chr1-4_0117 folding into c (PAS_chr1-4_0117_folding_c)
   PAS_chr1-4_0117_peptide → PAS_chr1-4_0117_folding  (cytoplasm)

17352. PAS_chr1-4_0117 Misfolding (PAS_chr1-4_0117_misfold_c)
   PAS_chr1-4_0117_folding → PAS_chr1-4_0117_misfolding  (cytoplasm)

17353. PAS_chr1-4_0117 Misfolding (PAS_chr1-4_0117_degradation_misfolding_c)
   PAS_chr1-4_0117_misfolding → PAS_chr1-4_0117_subunit  (cytoplasm)

17354. r_PAS_chr1-4_0117_subunit_degradation
   254 H2O + 254 ATP + PAS_chr1-4_0117_subunit → 254 H+ + 254 Phosphate + 5 L-Glutamine + 7 L-Glutamate + 254 ADP + 6 L-Methionine + 12 L-Serine + 15 L-Alanine + 18 L-Aspartate + 13 Glycine + 8 L-Asparagine + 9 L-Arginine + 2 L-Tryptophan + 5 L-Phenylalanine + 16 L-Lysine + 10 L-Tyrosine + 13 L-Threonine + L-Cysteine + 22 L-Leucine + 6 L-Histidine + 15 L-Valine + 5 L-Proline + 9 L-Isoleucine  (cytoplasm)

17355. PAS_chr1-4_0235 folding into c (PAS_chr1-4_0235_folding_c)
   PAS_chr1-4_0235_peptide → PAS_chr1-4_0235_folding  (cytoplasm)

17356. PAS_chr1-4_0235 Misfolding (PAS_chr1-4_0235_misfold_c)
   PAS_chr1-4_0235_folding → PAS_chr1-4_0235_misfolding  (cytoplasm)

17357. PAS_chr1-4_0235 Misfolding (PAS_chr1-4_0235_degradation_misfolding_c)
   PAS_chr1-4_0235_misfolding → PAS_chr1-4_0235_subunit  (cytoplasm)

17358. r_PAS_chr1-4_0235_subunit_degradation
   87 H2O + 87 ATP + PAS_chr1-4_0235_subunit → 87 H+ + 87 Phosphate + L-Glutamine + 5 L-Glutamate + 87 ADP + 3 L-Methionine + 4 L-Serine + 2 L-Alanine + 4 L-Aspartate + 5 Glycine + 2 L-Asparagine + 10 L-Arginine + L-Phenylalanine + 4 L-Lysine + 6 L-Threonine + L-Cysteine + 6 L-Leucine + 9 L-Valine + 2 L-Proline + 3 L-Isoleucine  (cytoplasm)

17359. PAS_chr1-4_0239 folding into c (PAS_chr1-4_0239_folding_c)
   PAS_chr1-4_0239_peptide → PAS_chr1-4_0239_folding  (cytoplasm)

17360. PAS_chr1-4_0239 Misfolding (PAS_chr1-4_0239_misfold_c)
   PAS_chr1-4_0239_folding → PAS_chr1-4_0239_misfolding  (cytoplasm)

17361. PAS_chr1-4_0239 Misfolding (PAS_chr1-4_0239_degradation_misfolding_c)
   PAS_chr1-4_0239_misfolding → PAS_chr1-4_0239_subunit  (cytoplasm)

17362. r_PAS_chr1-4_0239_subunit_degradation
   161 H2O + 161 ATP + PAS_chr1-4_0239_subunit → 161 H+ + 161 Phosphate + 7 L-Glutamine + 8 L-Glutamate + 161 ADP + 2 L-Methionine + 8 L-Serine + 6 L-Alanine + 3 L-Aspartate + 9 Glycine + 5 L-Asparagine + 10 L-Arginine + 7 L-Phenylalanine + 15 L-Lysine + L-Tyrosine + 8 L-Threonine + 4 L-Cysteine + 6 L-Leucine + 3 L-Histidine + 8 L-Valine + 5 L-Proline + 10 L-Isoleucine  (cytoplasm)

17363. PAS_chr1-4_0262 folding into c (PAS_chr1-4_0262_folding_c)
   PAS_chr1-4_0262_peptide → PAS_chr1-4_0262_folding  (cytoplasm)

17364. PAS_chr1-4_0262 Misfolding (PAS_chr1-4_0262_misfold_c)
   PAS_chr1-4_0262_folding → PAS_chr1-4_0262_misfolding  (cytoplasm)

17365. PAS_chr1-4_0262 Misfolding (PAS_chr1-4_0262_degradation_misfolding_c)
   PAS_chr1-4_0262_misfolding → PAS_chr1-4_0262_subunit  (cytoplasm)

17366. r_PAS_chr1-4_0262_subunit_degradation
   434 H2O + 434 ATP + PAS_chr1-4_0262_subunit → 434 H+ + 434 Phosphate + 14 L-Glutamine + 19 L-Glutamate + 434 ADP + 9 L-Methionine + 19 L-Serine + 19 L-Alanine + 24 L-Aspartate + 17 Glycine + 20 L-Asparagine + 20 L-Arginine + 5 L-Tryptophan + 11 L-Phenylalanine + 25 L-Lysine + 19 L-Tyrosine + 6 L-Threonine + 2 L-Cysteine + 35 L-Leucine + 11 L-Histidine + 23 L-Valine + 13 L-Proline + 24 L-Isoleucine  (cytoplasm)

17367. PAS_chr1-4_0275 folding into c (PAS_chr1-4_0275_folding_c)
   PAS_chr1-4_0275_peptide → PAS_chr1-4_0275_folding  (cytoplasm)

17368. PAS_chr1-4_0275 Misfolding (PAS_chr1-4_0275_misfold_c)
   PAS_chr1-4_0275_folding → PAS_chr1-4_0275_misfolding  (cytoplasm)

17369. PAS_chr1-4_0275 Misfolding (PAS_chr1-4_0275_degradation_misfolding_c)
   PAS_chr1-4_0275_misfolding → PAS_chr1-4_0275_subunit  (cytoplasm)

17370. r_PAS_chr1-4_0275_subunit_degradation
   139 H2O + 139 ATP + PAS_chr1-4_0275_subunit → 139 H+ + 139 Phosphate + 2 L-Glutamine + 6 L-Glutamate + 139 ADP + 4 L-Methionine + 9 L-Serine + 5 L-Alanine + L-Aspartate + 10 Glycine + 6 L-Asparagine + 8 L-Arginine + L-Tryptophan + 4 L-Phenylalanine + 11 L-Lysine + 5 L-Tyrosine + 6 L-Threonine + 4 L-Leucine + 3 L-Histidine + 12 L-Valine + 3 L-Proline + 8 L-Isoleucine  (cytoplasm)

17371. PAS_chr1-4_0352 folding into c (PAS_chr1-4_0352_folding_c)
   PAS_chr1-4_0352_peptide → PAS_chr1-4_0352_folding  (cytoplasm)

17372. PAS_chr1-4_0352 Misfolding (PAS_chr1-4_0352_misfold_c)
   PAS_chr1-4_0352_folding → PAS_chr1-4_0352_misfolding  (cytoplasm)

17373. PAS_chr1-4_0352 Misfolding (PAS_chr1-4_0352_degradation_misfolding_c)
   PAS_chr1-4_0352_misfolding → PAS_chr1-4_0352_subunit  (cytoplasm)

17374. r_PAS_chr1-4_0352_subunit_degradation
   241 H2O + 241 ATP + PAS_chr1-4_0352_subunit → 241 H+ + 241 Phosphate + 7 L-Glutamine + 10 L-Glutamate + 241 ADP + 2 L-Methionine + 11 L-Serine + 21 L-Alanine + 4 L-Aspartate + 12 Glycine + 6 L-Asparagine + 17 L-Arginine + 7 L-Phenylalanine + 21 L-Lysine + 3 L-Tyrosine + 14 L-Threonine + L-Cysteine + 18 L-Leucine + 5 L-Histidine + 13 L-Valine + 7 L-Proline + 8 L-Isoleucine  (cytoplasm)

17375. PAS_chr1-4_0353 folding into c (PAS_chr1-4_0353_folding_c)
   PAS_chr1-4_0353_peptide → PAS_chr1-4_0353_folding  (cytoplasm)

17376. PAS_chr1-4_0353 Misfolding (PAS_chr1-4_0353_misfold_c)
   PAS_chr1-4_0353_folding → PAS_chr1-4_0353_misfolding  (cytoplasm)

17377. PAS_chr1-4_0353 Misfolding (PAS_chr1-4_0353_degradation_misfolding_c)
   PAS_chr1-4_0353_misfolding → PAS_chr1-4_0353_subunit  (cytoplasm)

17378. r_PAS_chr1-4_0353_subunit_degradation
   195 H2O + 195 ATP + PAS_chr1-4_0353_subunit → 195 H+ + 195 Phosphate + 10 L-Glutamine + 8 L-Glutamate + 195 ADP + 2 L-Methionine + 9 L-Serine + 14 L-Alanine + 10 L-Aspartate + 13 Glycine + 8 L-Asparagine + 13 L-Arginine + L-Tryptophan + 5 L-Phenylalanine + 9 L-Lysine + 5 L-Tyrosine + 6 L-Threonine + L-Cysteine + 13 L-Leucine + 3 L-Histidine + 9 L-Valine + 6 L-Proline + 6 L-Isoleucine  (cytoplasm)

17379. PAS_chr1-4_0412 folding into c (PAS_chr1-4_0412_folding_c)
   PAS_chr1-4_0412_peptide → PAS_chr1-4_0412_folding  (cytoplasm)

17380. PAS_chr1-4_0412 Misfolding (PAS_chr1-4_0412_misfold_c)
   PAS_chr1-4_0412_folding → PAS_chr1-4_0412_misfolding  (cytoplasm)

17381. PAS_chr1-4_0412 Misfolding (PAS_chr1-4_0412_degradation_misfolding_c)
   PAS_chr1-4_0412_misfolding → PAS_chr1-4_0412_subunit  (cytoplasm)

17382. r_PAS_chr1-4_0412_subunit_degradation
   101 H2O + 101 ATP + PAS_chr1-4_0412_subunit → 101 H+ + 101 Phosphate + 5 L-Glutamine + 3 L-Glutamate + 101 ADP + 2 L-Methionine + 4 L-Serine + 5 L-Alanine + 4 L-Aspartate + 2 Glycine + 2 L-Asparagine + 5 L-Arginine + 3 L-Phenylalanine + 14 L-Lysine + 3 L-Tyrosine + 7 L-Threonine + 7 L-Leucine + 7 L-Valine + 3 L-Proline + 3 L-Isoleucine  (cytoplasm)

17383. PAS_chr1-4_0422 folding into c (PAS_chr1-4_0422_folding_c)
   PAS_chr1-4_0422_peptide → PAS_chr1-4_0422_folding  (cytoplasm)

17384. PAS_chr1-4_0422 Misfolding (PAS_chr1-4_0422_misfold_c)
   PAS_chr1-4_0422_folding → PAS_chr1-4_0422_misfolding  (cytoplasm)

17385. PAS_chr1-4_0422 Misfolding (PAS_chr1-4_0422_degradation_misfolding_c)
   PAS_chr1-4_0422_misfolding → PAS_chr1-4_0422_subunit  (cytoplasm)

17386. r_PAS_chr1-4_0422_subunit_degradation
   250 H2O + 250 ATP + PAS_chr1-4_0422_subunit → 250 H+ + 250 Phosphate + 8 L-Glutamine + 18 L-Glutamate + 250 ADP + 3 L-Methionine + 13 L-Serine + 14 L-Alanine + 9 L-Aspartate + 13 Glycine + 3 L-Asparagine + 21 L-Arginine + 7 L-Phenylalanine + 19 L-Lysine + 7 L-Tyrosine + 8 L-Threonine + 19 L-Leucine + 4 L-Histidine + 10 L-Valine + 7 L-Proline + 11 L-Isoleucine  (cytoplasm)

17387. PAS_chr1-4_0461 folding into c (PAS_chr1-4_0461_folding_c)
   PAS_chr1-4_0461_peptide → PAS_chr1-4_0461_folding  (cytoplasm)

17388. PAS_chr1-4_0461 Misfolding (PAS_chr1-4_0461_misfold_c)
   PAS_chr1-4_0461_folding → PAS_chr1-4_0461_misfolding  (cytoplasm)

17389. PAS_chr1-4_0461 Misfolding (PAS_chr1-4_0461_degradation_misfolding_c)
   PAS_chr1-4_0461_misfolding → PAS_chr1-4_0461_subunit  (cytoplasm)

17390. r_PAS_chr1-4_0461_subunit_degradation
   514 H2O + 514 ATP + PAS_chr1-4_0461_subunit → 514 H+ + 514 Phosphate + 18 L-Glutamine + 27 L-Glutamate + 514 ADP + 16 L-Methionine + 19 L-Serine + 20 L-Alanine + 26 L-Aspartate + 25 Glycine + 19 L-Asparagine + 20 L-Arginine + 3 L-Tryptophan + 15 L-Phenylalanine + 33 L-Lysine + 12 L-Tyrosine + 27 L-Threonine + 5 L-Cysteine + 31 L-Leucine + 7 L-Histidine + 36 L-Valine + 9 L-Proline + 29 L-Isoleucine  (cytoplasm)

17391. PAS_chr1-4_0471 folding into c (PAS_chr1-4_0471_folding_c)
   PAS_chr1-4_0471_peptide → PAS_chr1-4_0471_folding  (cytoplasm)

17392. PAS_chr1-4_0471 Misfolding (PAS_chr1-4_0471_misfold_c)
   PAS_chr1-4_0471_folding → PAS_chr1-4_0471_misfolding  (cytoplasm)

17393. PAS_chr1-4_0471 Misfolding (PAS_chr1-4_0471_degradation_misfolding_c)
   PAS_chr1-4_0471_misfolding → PAS_chr1-4_0471_subunit  (cytoplasm)

17394. r_PAS_chr1-4_0471_subunit_degradation
   341 H2O + 341 ATP + PAS_chr1-4_0471_subunit → 341 H+ + 341 Phosphate + 6 L-Glutamine + 29 L-Glutamate + 341 ADP + 4 L-Methionine + 16 L-Serine + 33 L-Alanine + 14 L-Aspartate + 11 Glycine + 15 L-Asparagine + 13 L-Arginine + 6 L-Tryptophan + 10 L-Phenylalanine + 10 L-Lysine + 7 L-Tyrosine + 13 L-Threonine + 2 L-Cysteine + 17 L-Leucine + 4 L-Histidine + 19 L-Valine + 17 L-Proline + 18 L-Isoleucine  (cytoplasm)

17395. PAS_chr1-4_0490_Post_translation_PSTA_sec_RAC_complex
   PAS_chr1-4_0490_peptide → PAS_chr1-4_0490_translocate_1  (cytoplasm)

17396. PAS_chr1-4_0490_Post_translation_PSTA_sec_Ssa1_Ydj1_Snl1_complex
   H2O + ATP + PAS_chr1-4_0490_translocate_1 → H+ + Phosphate + ADP + PAS_chr1-4_0490_translocate_2  (cytoplasm)

17397. PAS_chr1-4_0490_Post_translation_PSTA_sec_SEC61SEC63C_complex
   PAS_chr1-4_0490_translocate_2 → PAS_chr1-4_0490_translocate_3  (cytoplasm)

17398. PAS_chr1-4_0491 folding into c (PAS_chr1-4_0491_folding_c)
   PAS_chr1-4_0491_peptide → PAS_chr1-4_0491_folding  (cytoplasm)

17399. PAS_chr1-4_0491 Misfolding (PAS_chr1-4_0491_misfold_c)
   PAS_chr1-4_0491_folding → PAS_chr1-4_0491_misfolding  (cytoplasm)

17400. PAS_chr1-4_0491 Misfolding (PAS_chr1-4_0491_degradation_misfolding_c)
   PAS_chr1-4_0491_misfolding → PAS_chr1-4_0491_subunit  (cytoplasm)

17401. r_PAS_chr1-4_0491_subunit_degradation
   188 H2O + 188 ATP + PAS_chr1-4_0491_subunit → 188 H+ + 188 Phosphate + 11 L-Glutamate + 188 ADP + 6 L-Methionine + 8 L-Serine + 9 L-Alanine + 2 L-Aspartate + 12 Glycine + 7 L-Asparagine + 13 L-Arginine + 6 L-Phenylalanine + 15 L-Lysine + 5 L-Tyrosine + 6 L-Threonine + L-Cysteine + 15 L-Leucine + 3 L-Histidine + 14 L-Valine + 7 L-Proline + 6 L-Isoleucine  (cytoplasm)

17402. PAS_chr1-4_0504 folding into c (PAS_chr1-4_0504_folding_c)
   PAS_chr1-4_0504_peptide → PAS_chr1-4_0504_folding  (cytoplasm)

17403. PAS_chr1-4_0504 Misfolding (PAS_chr1-4_0504_misfold_c)
   PAS_chr1-4_0504_folding → PAS_chr1-4_0504_misfolding  (cytoplasm)

17404. PAS_chr1-4_0504 Misfolding (PAS_chr1-4_0504_degradation_misfolding_c)
   PAS_chr1-4_0504_misfolding → PAS_chr1-4_0504_subunit  (cytoplasm)

17405. r_PAS_chr1-4_0504_subunit_degradation
   72 H2O + 72 ATP + PAS_chr1-4_0504_subunit → 72 H+ + 72 Phosphate + 3 L-Glutamine + 2 L-Glutamate + 72 ADP + 2 L-Methionine + 4 L-Serine + 3 L-Alanine + L-Aspartate + 5 Glycine + 3 L-Asparagine + 8 L-Arginine + L-Tryptophan + 3 L-Phenylalanine + 3 L-Lysine + 3 L-Tyrosine + 4 L-Cysteine + 2 L-Leucine + 4 L-Histidine + 2 L-Valine + L-Proline + 3 L-Isoleucine  (cytoplasm)

17406. PAS_chr1-4_0507 folding into c (PAS_chr1-4_0507_folding_c)
   PAS_chr1-4_0507_peptide → PAS_chr1-4_0507_folding  (cytoplasm)

17407. PAS_chr1-4_0507 Misfolding (PAS_chr1-4_0507_misfold_c)
   PAS_chr1-4_0507_folding → PAS_chr1-4_0507_misfolding  (cytoplasm)

17408. PAS_chr1-4_0507 Misfolding (PAS_chr1-4_0507_degradation_misfolding_c)
   PAS_chr1-4_0507_misfolding → PAS_chr1-4_0507_subunit  (cytoplasm)

17409. r_PAS_chr1-4_0507_subunit_degradation
   562 H2O + 562 ATP + PAS_chr1-4_0507_subunit → 562 H+ + 562 Phosphate + 20 L-Glutamine + 41 L-Glutamate + 562 ADP + 8 L-Methionine + 43 L-Serine + 20 L-Alanine + 27 L-Aspartate + 18 Glycine + 21 L-Asparagine + 30 L-Arginine + L-Tryptophan + 18 L-Phenylalanine + 30 L-Lysine + 20 L-Tyrosine + 20 L-Threonine + 7 L-Cysteine + 39 L-Leucine + 14 L-Histidine + 20 L-Valine + 17 L-Proline + 20 L-Isoleucine  (cytoplasm)

17410. PAS_chr1-4_0521 folding into c (PAS_chr1-4_0521_folding_c)
   PAS_chr1-4_0521_peptide → PAS_chr1-4_0521_folding  (cytoplasm)

17411. PAS_chr1-4_0521 Misfolding (PAS_chr1-4_0521_misfold_c)
   PAS_chr1-4_0521_folding → PAS_chr1-4_0521_misfolding  (cytoplasm)

17412. PAS_chr1-4_0521 Misfolding (PAS_chr1-4_0521_degradation_misfolding_c)
   PAS_chr1-4_0521_misfolding → PAS_chr1-4_0521_subunit  (cytoplasm)

17413. r_PAS_chr1-4_0521_subunit_degradation
   889 H2O + 889 ATP + PAS_chr1-4_0521_subunit → 889 H+ + 889 Phosphate + 28 L-Glutamine + 81 L-Glutamate + 889 ADP + 19 L-Methionine + 56 L-Serine + 28 L-Alanine + 62 L-Aspartate + 36 Glycine + 30 L-Asparagine + 39 L-Arginine + 3 L-Tryptophan + 26 L-Phenylalanine + 69 L-Lysine + 18 L-Tyrosine + 23 L-Threonine + L-Cysteine + 55 L-Leucine + 13 L-Histidine + 33 L-Valine + 33 L-Proline + 32 L-Isoleucine  (cytoplasm)

17414. PAS_chr1-4_0567 folding into c (PAS_chr1-4_0567_folding_c)
   PAS_chr1-4_0567_peptide → PAS_chr1-4_0567_folding  (cytoplasm)

17415. PAS_chr1-4_0567 Misfolding (PAS_chr1-4_0567_misfold_c)
   PAS_chr1-4_0567_folding → PAS_chr1-4_0567_misfolding  (cytoplasm)

17416. PAS_chr1-4_0567 Misfolding (PAS_chr1-4_0567_degradation_misfolding_c)
   PAS_chr1-4_0567_misfolding → PAS_chr1-4_0567_subunit  (cytoplasm)

17417. r_PAS_chr1-4_0567_subunit_degradation
   344 H2O + 344 ATP + PAS_chr1-4_0567_subunit → 344 H+ + 344 Phosphate + 11 L-Glutamine + 15 L-Glutamate + 344 ADP + 7 L-Methionine + 22 L-Serine + 20 L-Alanine + 20 L-Aspartate + 17 Glycine + 11 L-Asparagine + 15 L-Arginine + 3 L-Tryptophan + 6 L-Phenylalanine + 15 L-Lysine + 13 L-Tyrosine + 11 L-Threonine + 2 L-Cysteine + 25 L-Leucine + 7 L-Histidine + 17 L-Valine + 11 L-Proline + 18 L-Isoleucine  (cytoplasm)

17418. PAS_chr1-4_0589 folding into c (PAS_chr1-4_0589_folding_c)
   PAS_chr1-4_0589_peptide → PAS_chr1-4_0589_folding  (cytoplasm)

17419. PAS_chr1-4_0589 Misfolding (PAS_chr1-4_0589_misfold_c)
   PAS_chr1-4_0589_folding → PAS_chr1-4_0589_misfolding  (cytoplasm)

17420. PAS_chr1-4_0589 Misfolding (PAS_chr1-4_0589_degradation_misfolding_c)
   PAS_chr1-4_0589_misfolding → PAS_chr1-4_0589_subunit  (cytoplasm)

17421. r_PAS_chr1-4_0589_subunit_degradation
   341 H2O + 341 ATP + PAS_chr1-4_0589_subunit → 341 H+ + 341 Phosphate + 11 L-Glutamine + 13 L-Glutamate + 341 ADP + 5 L-Methionine + 22 L-Serine + 26 L-Alanine + 9 L-Aspartate + 29 Glycine + 4 L-Asparagine + 18 L-Arginine + 3 L-Tryptophan + 5 L-Phenylalanine + 20 L-Lysine + 8 L-Tyrosine + 15 L-Threonine + L-Cysteine + 19 L-Leucine + 4 L-Histidine + 18 L-Valine + 15 L-Proline + 19 L-Isoleucine  (cytoplasm)

17422. PAS_chr1-4_0680 folding into c (PAS_chr1-4_0680_folding_c)
   PAS_chr1-4_0680_peptide → PAS_chr1-4_0680_folding  (cytoplasm)

17423. PAS_chr1-4_0680 Misfolding (PAS_chr1-4_0680_misfold_c)
   PAS_chr1-4_0680_folding → PAS_chr1-4_0680_misfolding  (cytoplasm)

17424. PAS_chr1-4_0680 Misfolding (PAS_chr1-4_0680_degradation_misfolding_c)
   PAS_chr1-4_0680_misfolding → PAS_chr1-4_0680_subunit  (cytoplasm)

17425. r_PAS_chr1-4_0680_subunit_degradation
   240 H2O + 240 ATP + PAS_chr1-4_0680_subunit → 240 H+ + 240 Phosphate + 4 L-Glutamine + 9 L-Glutamate + 240 ADP + 4 L-Methionine + 14 L-Serine + 10 L-Alanine + 6 L-Aspartate + 13 Glycine + 8 L-Asparagine + 12 L-Arginine + 11 L-Phenylalanine + 19 L-Lysine + 8 L-Tyrosine + 9 L-Threonine + L-Cysteine + 8 L-Leucine + 9 L-Histidine + 20 L-Valine + 11 L-Proline + 10 L-Isoleucine  (cytoplasm)

17426. PAS_chr2-1_0022 folding into c (PAS_chr2-1_0022_folding_c)
   PAS_chr2-1_0022_peptide → PAS_chr2-1_0022_folding  (cytoplasm)

17427. PAS_chr2-1_0022 Misfolding (PAS_chr2-1_0022_misfold_c)
   PAS_chr2-1_0022_folding → PAS_chr2-1_0022_misfolding  (cytoplasm)

17428. PAS_chr2-1_0022 Misfolding (PAS_chr2-1_0022_degradation_misfolding_c)
   PAS_chr2-1_0022_misfolding → PAS_chr2-1_0022_subunit  (cytoplasm)

17429. r_PAS_chr2-1_0022_subunit_degradation
   317 H2O + 317 ATP + PAS_chr2-1_0022_subunit → 317 H+ + 317 Phosphate + 8 L-Glutamine + 19 L-Glutamate + 317 ADP + 4 L-Methionine + 10 L-Serine + 18 L-Alanine + 6 L-Aspartate + 16 Glycine + 14 L-Asparagine + 16 L-Arginine + L-Tryptophan + 10 L-Phenylalanine + 21 L-Lysine + 14 L-Tyrosine + 9 L-Threonine + 2 L-Cysteine + 26 L-Leucine + 4 L-Histidine + 17 L-Valine + 11 L-Proline + 19 L-Isoleucine  (cytoplasm)

17430. PAS_chr2-1_0086 folding into c (PAS_chr2-1_0086_folding_c)
   PAS_chr2-1_0086_peptide → PAS_chr2-1_0086_folding  (cytoplasm)

17431. PAS_chr2-1_0086 Misfolding (PAS_chr2-1_0086_misfold_c)
   PAS_chr2-1_0086_folding → PAS_chr2-1_0086_misfolding  (cytoplasm)

17432. PAS_chr2-1_0086 Misfolding (PAS_chr2-1_0086_degradation_misfolding_c)
   PAS_chr2-1_0086_misfolding → PAS_chr2-1_0086_subunit  (cytoplasm)

17433. r_PAS_chr2-1_0086_subunit_degradation
   205 H2O + 205 ATP + PAS_chr2-1_0086_subunit → 205 H+ + 205 Phosphate + 8 L-Glutamine + 11 L-Glutamate + 205 ADP + 2 L-Methionine + 14 L-Serine + 19 L-Alanine + 3 L-Aspartate + 9 Glycine + 3 L-Asparagine + 15 L-Arginine + L-Tryptophan + 8 L-Phenylalanine + 28 L-Lysine + L-Tyrosine + 7 L-Threonine + 6 L-Leucine + 4 L-Histidine + 5 L-Valine + 3 L-Proline + 12 L-Isoleucine  (cytoplasm)

17434. PAS_chr2-1_0087 folding into c (PAS_chr2-1_0087_folding_c)
   PAS_chr2-1_0087_peptide → PAS_chr2-1_0087_folding  (cytoplasm)

17435. PAS_chr2-1_0087 Misfolding (PAS_chr2-1_0087_misfold_c)
   PAS_chr2-1_0087_folding → PAS_chr2-1_0087_misfolding  (cytoplasm)

17436. PAS_chr2-1_0087 Misfolding (PAS_chr2-1_0087_degradation_misfolding_c)
   PAS_chr2-1_0087_misfolding → PAS_chr2-1_0087_subunit  (cytoplasm)

17437. r_PAS_chr2-1_0087_subunit_degradation
   139 H2O + 139 ATP + PAS_chr2-1_0087_subunit → 139 H+ + 139 Phosphate + 3 L-Glutamine + 3 L-Glutamate + 139 ADP + 3 L-Methionine + 9 L-Serine + 8 L-Alanine + 4 L-Aspartate + 10 Glycine + 7 L-Asparagine + 3 L-Arginine + 3 L-Phenylalanine + 12 L-Lysine + 5 L-Tyrosine + 8 L-Threonine + L-Cysteine + 13 L-Leucine + 6 L-Valine + 2 L-Proline + 8 L-Isoleucine  (cytoplasm)

17438. PAS_chr2-1_0105 folding into c (PAS_chr2-1_0105_folding_c)
   PAS_chr2-1_0105_peptide → PAS_chr2-1_0105_folding  (cytoplasm)

17439. PAS_chr2-1_0105 Misfolding (PAS_chr2-1_0105_misfold_c)
   PAS_chr2-1_0105_folding → PAS_chr2-1_0105_misfolding  (cytoplasm)

17440. PAS_chr2-1_0105 Misfolding (PAS_chr2-1_0105_degradation_misfolding_c)
   PAS_chr2-1_0105_misfolding → PAS_chr2-1_0105_subunit  (cytoplasm)

17441. r_PAS_chr2-1_0105_subunit_degradation
   708 H2O + 708 ATP + PAS_chr2-1_0105_subunit → 708 H+ + 708 Phosphate + 19 L-Glutamine + 35 L-Glutamate + 708 ADP + 6 L-Methionine + 45 L-Serine + 37 L-Alanine + 24 L-Aspartate + 34 Glycine + 25 L-Asparagine + 23 L-Arginine + L-Tryptophan + 12 L-Phenylalanine + 33 L-Lysine + 17 L-Tyrosine + 42 L-Threonine + 9 L-Cysteine + 60 L-Leucine + 8 L-Histidine + 43 L-Valine + 32 L-Proline + 41 L-Isoleucine  (cytoplasm)

17442. PAS_chr2-1_0122 folding into c (PAS_chr2-1_0122_folding_c)
   PAS_chr2-1_0122_peptide → PAS_chr2-1_0122_folding  (cytoplasm)

17443. PAS_chr2-1_0122 Misfolding (PAS_chr2-1_0122_misfold_c)
   PAS_chr2-1_0122_folding → PAS_chr2-1_0122_misfolding  (cytoplasm)

17444. PAS_chr2-1_0122 Misfolding (PAS_chr2-1_0122_degradation_misfolding_c)
   PAS_chr2-1_0122_misfolding → PAS_chr2-1_0122_subunit  (cytoplasm)

17445. r_PAS_chr2-1_0122_subunit_degradation
   344 H2O + 344 ATP + PAS_chr2-1_0122_subunit → 344 H+ + 344 Phosphate + 7 L-Glutamine + 18 L-Glutamate + 344 ADP + 9 L-Methionine + 18 L-Serine + 27 L-Alanine + 11 L-Aspartate + 26 Glycine + 10 L-Asparagine + 8 L-Arginine + 3 L-Tryptophan + 8 L-Phenylalanine + 17 L-Lysine + 7 L-Tyrosine + 21 L-Threonine + 4 L-Cysteine + 23 L-Leucine + 8 L-Histidine + 21 L-Valine + 7 L-Proline + 13 L-Isoleucine  (cytoplasm)

17446. PAS_chr2-1_0164 folding into c (PAS_chr2-1_0164_folding_c)
   PAS_chr2-1_0164_peptide → PAS_chr2-1_0164_folding  (cytoplasm)

17447. PAS_chr2-1_0164 Misfolding (PAS_chr2-1_0164_misfold_c)
   PAS_chr2-1_0164_folding → PAS_chr2-1_0164_misfolding  (cytoplasm)

17448. PAS_chr2-1_0164 Misfolding (PAS_chr2-1_0164_degradation_misfolding_c)
   PAS_chr2-1_0164_misfolding → PAS_chr2-1_0164_subunit  (cytoplasm)

17449. r_PAS_chr2-1_0164_subunit_degradation
   1285 H2O + 1285 ATP + PAS_chr2-1_0164_subunit → 1285 H+ + 1285 Phosphate + 41 L-Glutamine + 62 L-Glutamate + 1285 ADP + 19 L-Methionine + 86 L-Serine + 33 L-Alanine + 58 L-Aspartate + 44 Glycine + 59 L-Asparagine + 52 L-Arginine + 10 L-Tryptophan + 67 L-Phenylalanine + 59 L-Lysine + 35 L-Tyrosine + 48 L-Threonine + 8 L-Cysteine + 149 L-Leucine + 16 L-Histidine + 54 L-Valine + 33 L-Proline + 57 L-Isoleucine  (cytoplasm)

17450. PAS_chr2-1_0188 folding into c (PAS_chr2-1_0188_folding_c)
   PAS_chr2-1_0188_peptide → PAS_chr2-1_0188_folding  (cytoplasm)

17451. PAS_chr2-1_0188 Misfolding (PAS_chr2-1_0188_misfold_c)
   PAS_chr2-1_0188_folding → PAS_chr2-1_0188_misfolding  (cytoplasm)

17452. PAS_chr2-1_0188 Misfolding (PAS_chr2-1_0188_degradation_misfolding_c)
   PAS_chr2-1_0188_misfolding → PAS_chr2-1_0188_subunit  (cytoplasm)

17453. r_PAS_chr2-1_0188_subunit_degradation
   325 H2O + 325 ATP + PAS_chr2-1_0188_subunit → 325 H+ + 325 Phosphate + 9 L-Glutamine + 18 L-Glutamate + 325 ADP + 6 L-Methionine + 21 L-Serine + 19 L-Alanine + 12 L-Aspartate + 22 Glycine + 15 L-Asparagine + 10 L-Arginine + 2 L-Tryptophan + 8 L-Phenylalanine + 16 L-Lysine + 9 L-Tyrosine + 15 L-Threonine + 25 L-Leucine + 4 L-Histidine + 16 L-Valine + 10 L-Proline + 14 L-Isoleucine  (cytoplasm)

17454. PAS_chr2-1_0222 folding into c (PAS_chr2-1_0222_folding_c)
   PAS_chr2-1_0222_peptide → PAS_chr2-1_0222_folding  (cytoplasm)

17455. PAS_chr2-1_0222 Misfolding (PAS_chr2-1_0222_misfold_c)
   PAS_chr2-1_0222_folding → PAS_chr2-1_0222_misfolding  (cytoplasm)

17456. PAS_chr2-1_0222 Misfolding (PAS_chr2-1_0222_degradation_misfolding_c)
   PAS_chr2-1_0222_misfolding → PAS_chr2-1_0222_subunit  (cytoplasm)

17457. r_PAS_chr2-1_0222_subunit_degradation
   991 H2O + 991 ATP + PAS_chr2-1_0222_subunit → 991 H+ + 991 Phosphate + 23 L-Glutamine + 38 L-Glutamate + 991 ADP + 16 L-Methionine + 73 L-Serine + 35 L-Alanine + 52 L-Aspartate + 41 Glycine + 42 L-Asparagine + 30 L-Arginine + 12 L-Tryptophan + 37 L-Phenylalanine + 52 L-Lysine + 18 L-Tyrosine + 49 L-Threonine + 2 L-Cysteine + 80 L-Leucine + 17 L-Histidine + 80 L-Valine + 24 L-Proline + 43 L-Isoleucine  (cytoplasm)

17458. PAS_chr2-1_0267 folding into c (PAS_chr2-1_0267_folding_c)
   PAS_chr2-1_0267_peptide → PAS_chr2-1_0267_folding  (cytoplasm)

17459. PAS_chr2-1_0267 Misfolding (PAS_chr2-1_0267_misfold_c)
   PAS_chr2-1_0267_folding → PAS_chr2-1_0267_misfolding  (cytoplasm)

17460. PAS_chr2-1_0267 Misfolding (PAS_chr2-1_0267_degradation_misfolding_c)
   PAS_chr2-1_0267_misfolding → PAS_chr2-1_0267_subunit  (cytoplasm)

17461. r_PAS_chr2-1_0267_subunit_degradation
   1140 H2O + 1140 ATP + PAS_chr2-1_0267_subunit → 1140 H+ + 1140 Phosphate + 29 L-Glutamine + 56 L-Glutamate + 1140 ADP + 12 L-Methionine + 80 L-Serine + 56 L-Alanine + 62 L-Aspartate + 56 Glycine + 39 L-Asparagine + 50 L-Arginine + 13 L-Tryptophan + 56 L-Phenylalanine + 43 L-Lysine + 27 L-Tyrosine + 44 L-Threonine + 9 L-Cysteine + 79 L-Leucine + 20 L-Histidine + 68 L-Valine + 25 L-Proline + 54 L-Isoleucine  (cytoplasm)

17462. PAS_chr2-1_0291 folding into c (PAS_chr2-1_0291_folding_c)
   PAS_chr2-1_0291_peptide → PAS_chr2-1_0291_folding  (cytoplasm)

17463. PAS_chr2-1_0291 Misfolding (PAS_chr2-1_0291_misfold_c)
   PAS_chr2-1_0291_folding → PAS_chr2-1_0291_misfolding  (cytoplasm)

17464. PAS_chr2-1_0291 Misfolding (PAS_chr2-1_0291_degradation_misfolding_c)
   PAS_chr2-1_0291_misfolding → PAS_chr2-1_0291_subunit  (cytoplasm)

17465. r_PAS_chr2-1_0291_subunit_degradation
   360 H2O + 360 ATP + PAS_chr2-1_0291_subunit → 360 H+ + 360 Phosphate + 15 L-Glutamine + 18 L-Glutamate + 360 ADP + 5 L-Methionine + 18 L-Serine + 28 L-Alanine + 25 L-Aspartate + 21 Glycine + 13 L-Asparagine + 14 L-Arginine + L-Tryptophan + 7 L-Phenylalanine + 12 L-Lysine + 9 L-Tyrosine + 18 L-Threonine + 30 L-Leucine + 5 L-Histidine + 20 L-Valine + 9 L-Proline + 10 L-Isoleucine  (cytoplasm)

17466. PAS_chr2-1_0362 folding into c (PAS_chr2-1_0362_folding_c)
   PAS_chr2-1_0362_peptide → PAS_chr2-1_0362_folding  (cytoplasm)

17467. PAS_chr2-1_0362 Misfolding (PAS_chr2-1_0362_misfold_c)
   PAS_chr2-1_0362_folding → PAS_chr2-1_0362_misfolding  (cytoplasm)

17468. PAS_chr2-1_0362 Misfolding (PAS_chr2-1_0362_degradation_misfolding_c)
   PAS_chr2-1_0362_misfolding → PAS_chr2-1_0362_subunit  (cytoplasm)

17469. r_PAS_chr2-1_0362_subunit_degradation
   154 H2O + 154 ATP + PAS_chr2-1_0362_subunit → 154 H+ + 154 Phosphate + 2 L-Glutamine + 5 L-Glutamate + 154 ADP + 3 L-Methionine + 7 L-Serine + 14 L-Alanine + 4 L-Aspartate + 3 Glycine + 7 L-Asparagine + 19 L-Arginine + 2 L-Phenylalanine + 12 L-Lysine + 4 L-Tyrosine + 2 L-Threonine + 5 L-Cysteine + 6 L-Leucine + 3 L-Histidine + 11 L-Valine + 6 L-Proline + 5 L-Isoleucine  (cytoplasm)

17470. PAS_chr2-1_0380 folding into c (PAS_chr2-1_0380_folding_c)
   PAS_chr2-1_0380_peptide → PAS_chr2-1_0380_folding  (cytoplasm)

17471. PAS_chr2-1_0380 Misfolding (PAS_chr2-1_0380_misfold_c)
   PAS_chr2-1_0380_folding → PAS_chr2-1_0380_misfolding  (cytoplasm)

17472. PAS_chr2-1_0380 Misfolding (PAS_chr2-1_0380_degradation_misfolding_c)
   PAS_chr2-1_0380_misfolding → PAS_chr2-1_0380_subunit  (cytoplasm)

17473. r_PAS_chr2-1_0380_subunit_degradation
   657 H2O + 657 ATP + PAS_chr2-1_0380_subunit → 657 H+ + 657 Phosphate + 21 L-Glutamine + 42 L-Glutamate + 657 ADP + 12 L-Methionine + 29 L-Serine + 37 L-Alanine + 39 L-Aspartate + 19 Glycine + 25 L-Asparagine + 30 L-Arginine + 4 L-Tryptophan + 19 L-Phenylalanine + 29 L-Lysine + 13 L-Tyrosine + 27 L-Threonine + 13 L-Cysteine + 47 L-Leucine + 12 L-Histidine + 38 L-Valine + 21 L-Proline + 30 L-Isoleucine  (cytoplasm)

17474. PAS_chr2-1_0410 folding into c (PAS_chr2-1_0410_folding_c)
   PAS_chr2-1_0410_peptide → PAS_chr2-1_0410_folding  (cytoplasm)

17475. PAS_chr2-1_0410 Misfolding (PAS_chr2-1_0410_misfold_c)
   PAS_chr2-1_0410_folding → PAS_chr2-1_0410_misfolding  (cytoplasm)

17476. PAS_chr2-1_0410 Misfolding (PAS_chr2-1_0410_degradation_misfolding_c)
   PAS_chr2-1_0410_misfolding → PAS_chr2-1_0410_subunit  (cytoplasm)

17477. r_PAS_chr2-1_0410_subunit_degradation
   377 H2O + 377 ATP + PAS_chr2-1_0410_subunit → 377 H+ + 377 Phosphate + 13 L-Glutamine + 19 L-Glutamate + 377 ADP + 11 L-Methionine + 27 L-Serine + 20 L-Alanine + 13 L-Aspartate + 6 Glycine + 17 L-Asparagine + 11 L-Arginine + 4 L-Tryptophan + 9 L-Phenylalanine + 33 L-Lysine + 5 L-Tyrosine + 15 L-Threonine + 5 L-Cysteine + 25 L-Leucine + 5 L-Histidine + 16 L-Valine + 16 L-Proline + 21 L-Isoleucine  (cytoplasm)

17478. PAS_chr2-1_0482 folding into c (PAS_chr2-1_0482_folding_c)
   PAS_chr2-1_0482_peptide → PAS_chr2-1_0482_folding  (cytoplasm)

17479. PAS_chr2-1_0482 Misfolding (PAS_chr2-1_0482_misfold_c)
   PAS_chr2-1_0482_folding → PAS_chr2-1_0482_misfolding  (cytoplasm)

17480. PAS_chr2-1_0482 Misfolding (PAS_chr2-1_0482_degradation_misfolding_c)
   PAS_chr2-1_0482_misfolding → PAS_chr2-1_0482_subunit  (cytoplasm)

17481. r_PAS_chr2-1_0482_subunit_degradation
   169 H2O + 169 ATP + PAS_chr2-1_0482_subunit → 169 H+ + 169 Phosphate + 4 L-Glutamine + 6 L-Glutamate + 169 ADP + 4 L-Methionine + 6 L-Serine + 8 L-Alanine + 6 L-Aspartate + 11 Glycine + 8 L-Asparagine + 9 L-Arginine + L-Tryptophan + 7 L-Phenylalanine + 10 L-Lysine + 2 L-Tyrosine + 7 L-Threonine + L-Cysteine + 10 L-Leucine + 4 L-Histidine + 11 L-Valine + 3 L-Proline + 13 L-Isoleucine  (cytoplasm)

17482. PAS_chr2-1_0483 folding into c (PAS_chr2-1_0483_folding_c)
   PAS_chr2-1_0483_peptide → PAS_chr2-1_0483_folding  (cytoplasm)

17483. PAS_chr2-1_0483 Misfolding (PAS_chr2-1_0483_misfold_c)
   PAS_chr2-1_0483_folding → PAS_chr2-1_0483_misfolding  (cytoplasm)